AGORA2 Streptococcus parauberis KCTC 11537: Alanine and aspartate metabolism
Organism: Streptococcus parauberis KCTC 11537
10 reactions and 11 genes.

- L-alanine + Water + Nicotinamide adenine dinucleotide → proton + Nicotinamide adenine dinucleotide - reduced + Ammonium + Pyruvate in the cytosol. L-alanine dehydrogenase (EC 1.4.1.1), encoded by 936154.3.1153.peg.
- L-alanine ⇌ D-alanine in the cytosol. Alanine Racemase (EC 5.1.1.1), encoded by 936154.3.196.peg. Rhea 20252; KEGG R00401; MetaNetX MNXR95693.
- 2 D-alanine + ATP → ADP + D-Alanyl-D-alanine + proton + hydrogenphosphate in the cytosol. D-alanine--D-alanine ligase (EC 6.3.2.4), no gene assigned. MetaNetX MNXR614.
- N-acetyl-L-aspartate(2-) + Water → Acetate + L-aspartate in the cytosol. N-Acetyl-L-Aspartate Amidohydrolase (EC 3.5.1.15), encoded by g.3766.peg.1375. MetaNetX MNXR101806.
- L-aspartate + ATP + L-citrulline → AMP + N(omega)-(L-Arginino)succinate + proton + Diphosphate in the cytosol. Argininosuccinate Synthase (EC 6.3.4.5), encoded by 936154.3.2145_23.peg. Rhea 10935; KEGG R01954; MetaNetX MNXR95949.
- N(omega)-(L-Arginino)succinate ⇌ L-arginine + Fumarate in the cytosol. Argininosuccinate Lyase (EC 4.3.2.1), encoded by 936154.3.2144_26.peg or 936154.3.42_25.peg. Rhea 24023; KEGG R01086; MetaNetX MNXR95948.
- L-aspartate + ATP + Ammonium → AMP + L-asparagine + proton + Diphosphate in the cytosol. asparagine synthetase (EC 6.3.1.1), encoded by 936154.3.1348.peg. MetaNetX MNXR81756.
- L-asparagine + Water → L-aspartate + Ammonium in the cytosol. L-Asparagine Amidohydrolase / Cyanoamino Acid Metabolism / Nitrogen Metabolism Ec:3.5.1.1 Ec:3.5.1.38, encoded by 936154.3.199_15.peg. MetaNetX MNXR81754.
- L-aspartate → Fumarate + Ammonium in the cytosol. L-aspartase (EC 4.3.1.1), encoded by 936154.3.peg.1781. Rhea 16604; KEGG R00490; MetaNetX MNXR96099.
- 2-Oxoglutarate + L-aspartate ⇌ L-glutamate + Oxaloacetate in the cytosol. Aspartate Transaminase (EC 2.6.1.1), encoded by 936154.3.503.peg or 936154.3.598.peg. Rhea 21827; KEGG R00355; MetaNetX MNXR96079.

Genes: 936154.3.1153.peg, 936154.3.196.peg, 936154.3.2144_26.peg, 936154.3.42_25.peg, 936154.3.2145_23.peg, 936154.3.1348.peg, 936154.3.peg.1781, 936154.3.503.peg, 936154.3.598.peg, g.3766.peg.1375, 936154.3.199_15.peg